One subsystem of Model Exported from COBRA Toolbox (emilpaulitz/PCM), a genome-scale metabolic model of an organism or community that the file does not name: 8 reactions and 39 genes.

- H2O, water + NAD+ + Indole-3-acetaldehyde → NADH + H+, proton + Indole-3-acetate in the chloroplast. indole-3-acetaldehyde:NAD+ oxidoreductase (EC 1.2.1.3), encoded by T459_06876. Imported from aragem model, gpr from Uniprot
- NAD+ + CoA + 3 H+, proton + 2-Oxoadipate → NADH + CO2, carbon dioxide + Glutaryl-CoA in the chloroplast. 2-oxoadipate dehydrogenase complex (EC 1.2.1.-), encoded by lcl_AYRZ02000002.1_prot_PHT89152.1_199 or lcl_AYRZ02000004.1_prot_PHT84415.1_1802 or lcl_AYRZ02000005.1_prot_PHT81144.1_598. Imported from aragem model, gpr from Uniprot
- 2 [FA0705] CoA 2:0 [Acetyl coenzyme A] + 4 H+, proton ⇌ CoA + Acetoacetyl-CoA in the chloroplast. acetyl-CoA:acetyl-CoA C-acetyltransferase (EC 2.3.1.16, 2.3.1.9), encoded by lcl_AYRZ02000007.1_prot_PHT75942.1_867. Evidence and GPR from Uniprot or BRENDA
- H2O, water + H+, proton + (Indol-3-yl)acetamide → Ammonia + Indole-3-acetate in the chloroplast. indole-3-acetamide amidohydrolase (EC 3.5.1.4), encoded by GRMZM2G022192_T01.CDS or GRMZM5G819320_T01.CDS or GRMZM2G022192_T03.CDS or GRMZM5G819320_T02.CDS or GRMZM2G022192_T02.CDS or GRMZM2G443495_T02.CDS or GRMZM2G053466_T07.CDS or GRMZM2G169087_T01.CDS or GRMZM2G117614_T01.CDS or GRMZM2G053466_T08.CDS or GRMZM2G117614_T04.CDS or GRMZM2G111309_T01.CDS or GRMZM2G053466_T04.CDS or GRMZM2G443495_T04.CDS or GRMZM2G443495_T05.CDS or GRMZM2G159542_T02.CDS or GRMZM2G117614_T03.CDS or GRMZM2G443495_T01.CDS or GRMZM2G053466_T03.CDS or GRMZM2G159542_T01.CDS or GRMZM2G053466_T01.CDS or GRMZM2G053466_T02.CDS or GRMZM2G103825_T01.CDS or GRMZM2G023023_T01.CDS or GRMZM2G053466_T06.CDS or GRMZM2G443495_T03.CDS or GRMZM2G117614_T02.CDS or GRMZM2G053466_T05.CDS. Evidence and GPR from Uniprot or BRENDA
- H2O, water + NAD+ + 5-Hydroxyindoleacetaldehyde → NADH + H+, proton + 5-Hydroxyindoleacetate in the chloroplast. 5-hydroxyindoleacetaldehyde:NAD+ oxidoreductase (EC 1.2.1.3), encoded by T459_06876. Imported from aragem model, gpr from Uniprot
- Serotonin + 5-Methyltetrahydrofolate → 2 H+, proton + 5,6,7,8-Tetrahydrofolate + 5-Methoxytryptamine in the chloroplast. serotonin O-methyltransferase (EC 2.1.1.-), encoded by lcl_AYRZ02000010.1_prot_PHT71251.1_1753. Imported from aragem model, gpr from Uniprot
- 3-Hydroxyanthranilate → CO2, carbon dioxide + 2-Aminophenol in the chloroplast. rxn01931 (EC 4.1.1.-), encoded by lcl_AYRZ02000001.1_prot_PHT94403.1_2285 or lcl_AYRZ02000004.1_prot_PHT84069.1_1456 or lcl_AYRZ02000005.1_prot_PHT82229.1_1683 or lcl_AYRZ02000006.1_prot_PHT78030.1_456 or rbcL_GeneID:13540226_ribulose. Imported from aragem model, gpr from Uniprot
- H2O, water + O2, oxygen + 5-Hydroxyindoleacetaldehyde → Hydrogen peroxide + 5-Hydroxyindoleacetate in the chloroplast. 5-hydroxyindoleacetaldehyde:oxygen oxidoreductase (EC 1.2.3.1), encoded by unknown gene. Evidence and GPR from Uniprot or BRENDA

Genes: lcl_AYRZ02000002.1_prot_PHT89152.1_199, lcl_AYRZ02000004.1_prot_PHT84415.1_1802, lcl_AYRZ02000005.1_prot_PHT81144.1_598, T459_06876, lcl_AYRZ02000010.1_prot_PHT71251.1_1753, lcl_AYRZ02000001.1_prot_PHT94403.1_2285, lcl_AYRZ02000004.1_prot_PHT84069.1_1456, lcl_AYRZ02000005.1_prot_PHT82229.1_1683, lcl_AYRZ02000006.1_prot_PHT78030.1_456, rbcL_GeneID:13540226_ribulose, lcl_AYRZ02000007.1_prot_PHT75942.1_867, GRMZM2G022192_T01.CDS, GRMZM5G819320_T01.CDS, GRMZM2G022192_T03.CDS, GRMZM5G819320_T02.CDS, GRMZM2G022192_T02.CDS, GRMZM2G443495_T02.CDS, GRMZM2G053466_T07.CDS, GRMZM2G169087_T01.CDS, GRMZM2G117614_T01.CDS, GRMZM2G053466_T08.CDS, GRMZM2G117614_T04.CDS, GRMZM2G111309_T01.CDS, GRMZM2G053466_T04.CDS, GRMZM2G443495_T04.CDS, GRMZM2G443495_T05.CDS, GRMZM2G159542_T02.CDS, GRMZM2G117614_T03.CDS, GRMZM2G443495_T01.CDS, GRMZM2G053466_T03.CDS, GRMZM2G159542_T01.CDS, GRMZM2G053466_T01.CDS, GRMZM2G053466_T02.CDS, GRMZM2G103825_T01.CDS, GRMZM2G023023_T01.CDS, GRMZM2G053466_T06.CDS, GRMZM2G443495_T03.CDS, GRMZM2G117614_T02.CDS, GRMZM2G053466_T05.CDS

Subsystem: Tryptophan metabolism